One subsystem of AGORA2 Staphylococcus aureus M1253, a genome-scale metabolic model of Staphylococcus aureus M1253, version 2.01: 7 reactions and 5 genes.

1. geranylgeranyltranstransferase, EC 2.5.1.81
   2-trans,6-trans,10-trans-geranylgeranyl diphosphate(3-) + Isopentenyl diphosphate → all-trans-Pentaprenyl diphosphate + Diphosphate  (cytosol)
   Genes: U7E_RS15560 or U7E_RS15570

2. trans-pentaprenyltranstransferase, EC 2.5.1.90
   Isopentenyl diphosphate + all-trans-Pentaprenyl diphosphate → all-trans-Hexaprenyl diphosphate + Diphosphate  (cytosol)
   Genes: U7E_RS15560 or U7E_RS15570

3. trans-hexaprenyltranstransferase, EC 2.5.1.30
   all-trans-Hexaprenyl diphosphate + Isopentenyl diphosphate → all-trans-Heptaprenyl diphosphate + Diphosphate  (cytosol)
   Genes: U7E_RS15570 and U7E_RS15560

4. all-trans-Heptaprenyltransferase, EC 2.5.1.90
   all-trans-Heptaprenyl diphosphate + Isopentenyl diphosphate → all-trans-Octaprenyl diphosphate + Diphosphate  (cytosol)

5. 2-C-methyl-D-erythritol 4-phosphate cytidylyltransferase, EC 2.7.7.60
   2-C-methyl-D-erythritol 4-phosphate + CTP + H+ → 4-(cytidine 5-diphospho)-2-C-methyl-D-erythritol + Diphosphate  (cytosol)
   Genes: U7E_RS09435 or U7E_RS09415

6. 4-(cytidine 5-diphospho)-2-C-methyl-D-erythritol kinase, EC 2.7.1.148
   4-(cytidine 5-diphospho)-2-C-methyl-D-erythritol + ATP → 2-phospho-4-(cytidine 5-diphospho)-2-C-methyl-D-erythritol + ADP + H+  (cytosol)
   Genes: U7E_RS10485

7. prenyl transferase, EC 2.5.1.30
   Farnesyl diphosphate + 4 Isopentenyl diphosphate → all-trans-Heptaprenyl diphosphate + 4 Diphosphate  (cytosol)

Subsystem: Terpenoid backbone biosynthesis